One subsystem of v4.1.2 (Halion1/dFBA-Y.lipo), a genome-scale metabolic model of Yarrowia lipolytica: 7 reactions.

1. phosphatidate transport, ER membrane-vacuolar membrane
   phosphatidate [endoplasmic reticulum membrane] ⇌ phosphatidate [vacuolar membrane]
   Note: Collapsed lipid metabolism

2. 1-phosphatidyl-1D-myo-inositol transport, ER membrane-vacuolar membrane
   1-phosphatidyl-1D-myo-inositol [endoplasmic reticulum membrane] ⇌ 1-phosphatidyl-1D-myo-inositol [vacuolar membrane]
   Note: Collapsed lipid metabolism

3. phosphatidyl-L-serine transport, ER membrane-vacuolar membrane
   phosphatidyl-L-serine [endoplasmic reticulum membrane] ⇌ phosphatidyl-L-serine [vacuolar membrane]
   Note: Collapsed lipid metabolism

4. phosphatidylethanolamine transport, vacuolar membrane-ER membrane
   phosphatidylethanolamine [vacuolar membrane] ⇌ phosphatidylethanolamine [endoplasmic reticulum membrane]
   Note: Collapsed lipid metabolism

5. 1-phosphatidyl-1D-myo-inositol 3-phosphate transport, vacuolar membrane-ER membrane
   1-phosphatidyl-1D-myo-inositol 3-phosphate [vacuolar membrane] ⇌ 1-phosphatidyl-1D-myo-inositol 3-phosphate [endoplasmic reticulum membrane]
   Note: Collapsed lipid metabolism

6. 1-phosphatidyl-1D-myo-inositol 3-phosphate transport, vacuolar membrane-Golgi membrane
   1-phosphatidyl-1D-myo-inositol 3-phosphate [vacuolar membrane] ⇌ 1-phosphatidyl-1D-myo-inositol 3-phosphate [Golgi membrane]
   Note: Collapsed lipid metabolism

7. 1-phosphatidyl-1D-myo-inositol 3,5-bisphosphate transport, vacuolar membrane-cell envelope
   1-phosphatidyl-1D-myo-inositol 3,5-bisphosphate [vacuolar membrane] ⇌ 1-phosphatidyl-1D-myo-inositol 3,5-bisphosphate [cell envelope]
   Note: Collapsed lipid metabolism

Subsystem: Transport, ER membrane to vacuolar membrane